One subsystem of AGORA2 Streptococcus agalactiae CCUG 19094, a genome-scale metabolic model of Streptococcus agalactiae CCUG 19094, version 2.01: 11 reactions and 12 genes.

reaction | equation | compartment | EC | gene rule | PMID
adenylsuccinate lyase | N6-(1,2-Dicarboxyethyl)-AMP <-> AMP + Fumarate | cytosol | 4.3.2.2 | (SAG0051_RS121550 or WP_000572887.1) or (WP_000572887.1 or SAG0051_RS121550) | -
adenylosuccinate lyase | (S)-2-[5-Amino-1-(5-phospho-D-ribosyl)imidazole-4-carboxamido]succinate <-> 5-Amino-1-(5-Phospho-D-ribosyl)imidazole-4-carboxamide + Fumarate | cytosol | 4.3.2.2 | (WP_000572887.1 or SAG0051_RS121550) or (WP_000572887.1 or SAG0051_RS121550) | -
Phosphoribosylaminoimidazolecarboxamide Formyltransferase | 10-Formyltetrahydrofolate + 5-Amino-1-(5-Phospho-D-ribosyl)imidazole-4-carboxamide <-> 5-Formamido-1-(5-phospho-D-ribosyl)imidazole-4-carboxamide + 5,6,7,8-Tetrahydrofolate | cytosol | 2.1.2.3 | 1154807.3.65_12.peg | -
IMP Cyclohydrolase | H2O + IMP <-> 5-Formamido-1-(5-phospho-D-ribosyl)imidazole-4-carboxamide | cytosol | 2.1.2.3, 3.5.4.10 | 1154807.3.65_12.peg | -
Glutamine Phosphoribosyldiphosphate Amidotransferase | L-glutamine + H2O + 5-Phospho-alpha-D-ribose 1-diphosphate -> L-glutamate + Diphosphate + 5-Phospho-beta-D-ribosylamine | cytosol | 2.4.2.14 | 1154807.3.61.peg | -
phosphoribosylglycinamide synthetase | ATP + Glycine + 5-Phospho-beta-D-ribosylamine -> ADP + N1-(5-Phospho-D-ribosyl)glycinamide + H+ + phosphate | cytosol | 6.3.4.13 | 1154807.3.78.peg | -
phosphoribosylglycinamide formyltransferase, irreversible | 10-Formyltetrahydrofolate + N1-(5-Phospho-D-ribosyl)glycinamide -> N2-Formyl-N1-(5-phospho-D-ribosyl)glycinamide + H+ + 5,6,7,8-Tetrahydrofolate | cytosol | 2.1.2.2 | 1154807.3.63_3.peg | -
Phosphoribosylformylglycinamidine Synthase | ATP + N2-Formyl-N1-(5-phospho-D-ribosyl)glycinamide + L-glutamine + H2O -> ADP + 2-(Formamido)-N1-(5-phospho-D-ribosyl)acetamidine + L-glutamate + H+ + phosphate | cytosol | 6.3.5.3 | 1154807.3.60_5_6.peg or 1154807.3.60_5_6.peg | -
phosphoribosylaminoimidazole synthase | ATP + 2-(Formamido)-N1-(5-phospho-D-ribosyl)acetamidine -> ADP + 5-amino-1-(5-phospho-D-ribosyl)imidazole + 2 H+ + phosphate | cytosol | 6.3.3.1 | 1154807.3.62_8.peg | -
Phosphoribosylaminoimidazole carboxylase | 5-amino-1-(5-phospho-D-ribosyl)imidazole + ATP + Bicarbonate -> 5-amino-1-(5-phospho-D-ribosyl)imidazole-4-carboxylate + ADP + H+ + phosphate | cytosol | 4.1.1.21 | 1154807.3.79_22.peg or 1154807.3.80_9.peg or 1154807.3.81_9.peg | -
phosphoribosylaminoimidazolesuccinocarboxamide synthase | 5-amino-1-(5-phospho-D-ribosyl)imidazole-4-carboxylate + L-aspartate + ATP -> (S)-2-[5-Amino-1-(5-phospho-D-ribosyl)imidazole-4-carboxamido]succinate + ADP + H+ + phosphate | cytosol | 6.3.2.6 | 1154807.3.59_10.peg | -

Genes: SAG0051_RS121550, WP_000572887.1, 1154807.3.65_12.peg, 1154807.3.79_22.peg, 1154807.3.80_9.peg, 1154807.3.81_9.peg, 1154807.3.63_3.peg, 1154807.3.61.peg, 1154807.3.78.peg, 1154807.3.62_8.peg, 1154807.3.59_10.peg, 1154807.3.60_5_6.peg

Subsystem: Purine synthesis